TRUNC_100 (petemeng/metagenomics-best-practices): (-)-dehydrodiconiferyl alcohol degradation
Organism: an organism or community that the file does not name
5 reactions and 1 gene.

- H2O + NAD + Benzaldehyde ⇌ 2 H+ + NADH + Benzoate in the cytosol. Benzaldehyde:NAD+ oxidoreductase (EC 1.2.1.28), encoded by TRUNC_100__k141_48685_4. KEGG R01419, R01486; MetaNetX MNXR96365.
- H2O + NAD + Gentisate aldehyde ⇌ 2 H+ + NADH + Gentisate in the cytosol. Gentisate aldehyde:NAD+ oxidoreductase (EC 1.2.1.29), encoded by TRUNC_100__k141_48685_4. KEGG R02655; MetaNetX MNXR105348.
- H2O + NAD + 4-Hydroxyphenylacetaldehyde ⇌ 2 H+ + NADH + 4-Hydroxyphenylacetate in the cytosol. 4-Hydroxyphenylacetaldehyde:NAD+ oxidoreductase (EC 1.2.1.29), encoded by TRUNC_100__k141_48685_4. MetaNetX MNXR95004.
- H2O + NAD + Protocatechuatealdehyde ⇌ 2 H+ + NADH + Homoprotocatechuate in the cytosol. 3,4-Dihydroxyphenylacetaldehyde:NAD+ oxidoreductase (EC 1.2.1.3), encoded by TRUNC_100__k141_48685_4. KEGG R03300; MetaNetX MNXR94831.
- H2O + NAD + Cuminaldehyde ⇌ 2 H+ + NADH + p-Cumate in the cytosol. p-cumic aldehyde:NAD+ oxidoreductase (EC 1.2.1.29), encoded by TRUNC_100__k141_48685_4. KEGG R05235; MetaNetX MNXR109411.